# Metabolic pathways - Mycobacterium avium 104 (part 6 of 9)
KEGG pathway mav01100
Organism: Mycobacterium avium 104 (Prokaryotes > Bacteria > Actinomycetota > Mycobacterium)
Genes are placed on KEGG's reference pathway by orthology. The organism may not use every step.

Further reactions:
Cobalt-precorrin 7 <=> Cobalt-precorrin 8. Cobalt-precorrin 7 + S-Adenosyl-L-methionine <=> Cobalt-precorrin 8 + S-Adenosyl-L-homocysteine (R07775, EC 2.1.1.289). Catalysed by precorrin-6B C5,15-methyltransferase / cobalt-precorrin-6B C5,C15-methyltransferase: cobL.
Cobalt-precorrin 8 <=> Cobyrinate (R05814, EC 5.4.99.60). Catalysed by precorrin-8X/cobalt-precorrin-8 methylmutase: MAV_2431.
Cobyrinate <=> Cob(II)yrinate a,c diamide. Cobyrinate + 2 L-Glutamine + 2 ATP + 2 H2O <=> Cob(II)yrinate a,c diamide + 2 L-Glutamate + 2 ADP + 2 Orthophosphate (R05815, EC 6.3.5.11). Catalysed by cobyrinic acid a,c-diamide synthase: cobB.
Acetoacetyl-CoA + Acetyl-CoA <=> (S)-3-Hydroxy-3-methylglutaryl-CoA. (S)-3-Hydroxy-3-methylglutaryl-CoA + CoA <=> Acetyl-CoA + H2O + Acetoacetyl-CoA (R01978, EC 2.3.3.10). Catalysed by hydroxymethylglutaryl-CoA synthase: MAV_5080.
Dolichyl phosphate D-mannose + [Protein]-L-serine <=> (Man)1 (Ser/Thr)1. Dolichyl phosphate D-mannose + [Protein]-L-serine <=> Dolichyl phosphate + G13027 (R07620, EC 2.4.1.109). Catalysed by dolichyl-phosphate-mannose-protein mannosyltransferase: MAV_1126.
5-Aminopentanoate <=> 5-Oxopentanoate. 5-Aminopentanoate + 2-Oxoglutarate <=> 5-Oxopentanoate + L-Glutamate (R02274, EC 2.6.1.48). Catalysed by 4-aminobutyrate aminotransferase / (S)-3-amino-2-methylpropionate transaminase / 5-aminovalerate transaminase: gabT.
5-Oxopentanoate <=> Glutarate. 5-Oxopentanoate + NAD+ + H2O <=> Glutarate + NADH + H+ (R02401, EC 1.2.1.20). Catalysed by succinate-semialdehyde dehydrogenase / glutarate-semialdehyde dehydrogenase: MAV_4936.
Glutaryl-CoA <=> Crotonoyl-CoA. Glutaryl-CoA + Electron-transferring flavoprotein <=> Crotonoyl-CoA + Reduced electron-transferring flavoprotein + CO2 (R02488, EC 1.3.8.6). Catalysed by glutaryl-CoA dehydrogenase: MAV_4767.
L-2-Aminoadipate 6-semialdehyde <=> L-2-Aminoadipate (R13037). Catalysed by L-aminoadipate-semialdehyde dehydrogenase: MAV_4265.
D-Glycerate <=> 2-Phospho-D-glycerate. D-Glycerate + ATP <=> 2-Phospho-D-glycerate + ADP (R08572, EC 2.7.1.165). Catalysed by glycerate 2-kinase: MAV_2286.
Protoporphyrin <=> Heme. Protoporphyrin + Fe2+ <=> Heme + 2 H+ (R00310, EC 4.98.1.1). Catalysed by protoporphyrin/coproporphyrin ferrochelatase: hemH.
2-Phosphoglycolate <=> Glycolate. 2-Phosphoglycolate + H2O <=> Glycolate + Orthophosphate (R01334, EC 3.1.3.18). Catalysed by phosphoglycolate phosphatase: MAV_2207.
Glycolate + Oxygen <=> Glyoxylate + Hydrogen peroxide (R00475, EC 1.1.3.15). Catalysed by glycolate dehydrogenase FAD-linked subunit: MAV_1405.
3-Ketoglutaryl-[acp] methyl ester <=> 3-Hydroxyglutaryl-[acp] methyl ester. 3-Ketoglutaryl-[acp] methyl ester + NADPH + H+ <=> 3-Hydroxyglutaryl-[acp] methyl ester + NADP+ (R10116, EC 1.1.1.100). Catalysed by 3-oxoacyl-[acyl-carrier protein] reductase: MAV_0894, MAV_1572, MAV_1587, MAV_1809, MAV_2438, MAV_2549, MAV_2709, MAV_2962, MAV_3027, MAV_3101, MAV_4175, MAV_4916, MAV_5088, MAV_5255.
3-Ketopimeloyl-[acp] methyl ester <=> 3-Hydroxypimeloyl-[acp] methyl ester. 3-Ketopimeloyl-[acp] methyl ester + NADPH + H+ <=> 3-Hydroxypimeloyl-[acp] methyl ester + NADP+ (R10120, EC 1.1.1.100). Catalysed by 3-oxoacyl-[acyl-carrier protein] reductase: MAV_0894, MAV_1572, MAV_1587, MAV_1809, MAV_2438, MAV_2549, MAV_2709, MAV_2962, MAV_3027, MAV_3101, MAV_4175, MAV_4916, MAV_5088, MAV_5255.
Guanosine <=> alpha-D-Ribose 1-phosphate. Guanosine + Orthophosphate <=> Guanine + alpha-D-Ribose 1-phosphate (R02147, EC 2.4.2.1). Catalysed by purine-nucleoside phosphorylase: MAV_4284; purine-nucleoside/S-methyl-5'-thioadenosine phosphorylase / adenosine deaminase: MAV_2341.
D-Ribulose 1-phosphate <=> Glycerone phosphate. D-Ribulose 1-phosphate <=> Glycerone phosphate + Glycolaldehyde (R12696, EC 4.1.2.17). Catalysed by L-fuculose-phosphate aldolase: MAV_3452, MAV_4439.
2-Methoxy-6-all-trans-polyprenyl-1,4-benzoquinol <=> 5-Methoxy-2-methyl-3-(all-trans-polyprenyl)benzene-1,4-diol. S-Adenosyl-L-methionine + 2-Methoxy-6-all-trans-polyprenyl-1,4-benzoquinol <=> S-Adenosyl-L-homocysteine + 5-Methoxy-2-methyl-3-(all-trans-polyprenyl)benzene-1,4-diol (R09737, EC 2.1.1.201). Catalysed by demethylmenaquinone methyltransferase / 2-methoxy-6-polyprenyl-1,4-benzoquinol methylase: MAV_4584.
Xylitol <=> D-Xylulose. Xylitol + NAD+ <=> D-Xylulose + NADH + H+ (R01896, EC 1.1.1.14). Catalysed by L-iditol 2-dehydrogenase: MAV_4173, MAV_5122.
D-Xylulose <=> D-Xylulose 5-phosphate. ATP + D-Xylulose <=> ADP + D-Xylulose 5-phosphate (R01639, EC 2.7.1.17). Catalysed by xylulokinase: MAV_4437.
2-(1,2-Epoxy-1,2-dihydrophenyl)acetyl-CoA <=> 2-Oxepin-2(3H)-ylideneacetyl-CoA (R09837, EC 5.3.3.18). Catalysed by 2-(1,2-epoxy-1,2-dihydrophenyl)acetyl-CoA isomerase: MAV_1583, MAV_1939, MAV_2641, MAV_5086.
3-Oxo-5,6-dehydrosuberyl-CoA <=> 5-Carboxy-2-pentenoyl-CoA. 3-Oxo-5,6-dehydrosuberyl-CoA + CoA <=> 5-Carboxy-2-pentenoyl-CoA + Acetyl-CoA (R09839, EC 2.3.1.223). Catalysed by 2-(1,2-epoxy-1,2-dihydrophenyl)acetyl-CoA isomerase: MAV_1583, MAV_1939, MAV_2641, MAV_5086.
5-Carboxy-2-pentenoyl-CoA <=> (3S)-3-Hydroxyadipyl-CoA. 5-Carboxy-2-pentenoyl-CoA + H2O <=> (3S)-3-Hydroxyadipyl-CoA (R06942, EC 4.2.1.17). Catalysed by enoyl-CoA hydratase: MAV_1195, MAV_1678, MAV_3307, MAV_3904; 3-hydroxyacyl-CoA dehydrogenase / enoyl-CoA hydratase / 3-hydroxybutyryl-CoA epimerase: MAV_0981, MAV_2701.
(3S)-3-Hydroxyadipyl-CoA <=> 3-Oxoadipyl-CoA. (3S)-3-Hydroxyadipyl-CoA + NAD+ <=> 3-Oxoadipyl-CoA + NADH + H+ (R06941, EC 1.1.1.157, 1.1.1.35). Catalysed by 3-hydroxybutyryl-CoA dehydrogenase: MAV_4681; 3-hydroxyacyl-CoA dehydrogenase / enoyl-CoA hydratase / 3-hydroxybutyryl-CoA epimerase: MAV_0981, MAV_2701.
3-Oxoadipyl-CoA <=> Succinyl-CoA. Succinyl-CoA + Acetyl-CoA <=> CoA + 3-Oxoadipyl-CoA (R00829, EC 2.3.1.16). Catalysed by acetyl-CoA acyltransferase: MAV_0604, MAV_0615, MAV_1863, MAV_2127, MAV_5069, MAV_0909, MAV_1276, MAV_3681, MAV_4185.
Pyruvate <=> L-Alanine. L-Alanine + 2-Oxoglutarate <=> Pyruvate + L-Glutamate (R00258, EC 2.6.1.2). Catalysed by alanine-synthesizing transaminase: MAV_4818.
5,10-Methylenetetrahydromethanopterin <=> 5-Methyl-5,6,7,8-tetrahydromethanopterin. 5,10-Methylenetetrahydromethanopterin + Reduced coenzyme F420 <=> 5-Methyl-5,6,7,8-tetrahydromethanopterin + Coenzyme F420 (R04464, EC 1.5.98.2). Catalysed by 5,10-methylenetetrahydromethanopterin reductase: MAV_1930, MAV_5061.
(6Z,9Z,12Z,15Z,18Z,21Z)-Tetracosahexaenoyl-CoA => (2E,6Z,9Z,12Z,15Z,18Z,21Z)-Tetracosaheptaenoyl-CoA. (6Z,9Z,12Z,15Z,18Z,21Z)-Tetracosahexaenoyl-CoA + Oxygen <=> (2E,6Z,9Z,12Z,15Z,18Z,21Z)-Tetracosaheptaenoyl-CoA + Hydrogen peroxide (R07934, EC 1.3.3.6). Catalysed by acyl-CoA oxidase: MAV_2078.
(6Z,9Z,12Z,15Z,18Z)-Tetracosapentaenoyl-CoA => (2E,6Z,9Z,12Z,15Z,18Z)-Tetracosahexaenoyl-CoA. (6Z,9Z,12Z,15Z,18Z)-Tetracosapentaenoyl-CoA + Oxygen <=> (2E,6Z,9Z,12Z,15Z,18Z)-Tetracosahexaenoyl-CoA + Hydrogen peroxide (R07950, EC 1.3.3.6). Catalysed by acyl-CoA oxidase: MAV_2078.
Anthraniloyl-CoA <=> 2-Methylquinolin-4-ol. Anthraniloyl-CoA + 2 Malonyl-CoA <=> 2-Methylquinolin-4-ol + 3 CO2 + 3 CoA (R12049, EC 2.3.1.-). Catalysed by acyl carrier protein: MAV_0029, MAV_2193, MAV_2873.
Indoleglycerol phosphate <=> Indole. Indoleglycerol phosphate <=> Indole + D-Glyceraldehyde 3-phosphate (R02340, EC 4.2.1.20). Catalysed by tryptophan synthase alpha chain: trpA; tryptophan synthase beta chain: trpB.
Nitric oxide <=> Nitrous oxide. 2 Nitric oxide + 2 Ferrocytochrome c + 2 H+ <=> Nitrous oxide + 2 Ferricytochrome c + H2O (R00294, EC 1.7.2.5). Catalysed by nitric oxide reductase subunit B: MAV_4011.
Acetate <=> Acetyl-CoA. ATP + Acetate + CoA <=> AMP + Diphosphate + Acetyl-CoA (R00235, EC 6.2.1.1). Catalysed by acetyl-CoA synthetase: acsA (MAV_0462).
2-Oxo-3-hydroxy-4-phosphobutanoate <=> O-Phospho-4-hydroxy-L-threonine. O-Phospho-4-hydroxy-L-threonine + 2-Oxoglutarate <=> 2-Oxo-3-hydroxy-4-phosphobutanoate + L-Glutamate (R05085, EC 2.6.1.52). Catalysed by phosphoserine aminotransferase: MAV_1012.
Pyridoxine phosphate <=> Pyridoxal phosphate. Pyridoxine phosphate + Oxygen <=> Hydrogen peroxide + Pyridoxal phosphate (R00278, EC 1.4.3.5). Catalysed by pyridoxamine 5'-phosphate oxidase: pdxH (MAV_1017).
L-4-Hydroxyphenylglycine + L-Arginine + L-Serine <=> Nocardicin G. 5 ATP + 3 L-4-Hydroxyphenylglycine + L-Arginine + L-Serine + H2O <=> 5 AMP + 5 Diphosphate + Nocardicin G + L-4-Hydroxyphenylglycyl-L-arginine (R10880). Catalysed by MbtH protein: MAV_2016, MAV_2366.
Adenosine <=> Inosine. Adenosine + H2O <=> Inosine + Ammonia (R01560, EC 3.5.4.4). Catalysed by adenosine deaminase: add (MAV_4294); purine-nucleoside/S-methyl-5'-thioadenosine phosphorylase / adenosine deaminase: MAV_2341.
Inosine <=> Hypoxanthine. Inosine + Orthophosphate <=> Hypoxanthine + alpha-D-Ribose 1-phosphate (R01863, EC 2.4.2.1). Catalysed by purine-nucleoside phosphorylase: MAV_4284; purine-nucleoside/S-methyl-5'-thioadenosine phosphorylase / adenosine deaminase: MAV_2341.
Thiamin monophosphate <=> Thiamine. Thiamin monophosphate + H2O <=> Thiamine + Orthophosphate (R02135, EC 3.1.3.100). Catalysed by ribosome biogenesis GTPase / thiamine phosphate phosphatase: MAV_4184.
2-trans,6-trans-Farnesal <=> Farnesoic acid. 2-trans,6-trans-Farnesal + NAD+ + H2O <=> Farnesoic acid + NADH + H+ (R08146, EC 1.2.1.3). Catalysed by aldehyde dehydrogenase (NAD+): MAV_0713, MAV_0944, MAV_1275, MAV_1340, MAV_1643, MAV_1825, MAV_1922, MAV_1944, MAV_2564, MAV_2647, MAV_4946, MAV_5095, MAV_5147, MAV_5202.
E-Phenylitaconyl-CoA <=> (2S)-[(R)-Hydroxy(phenyl)methyl]succinyl-CoA. E-Phenylitaconyl-CoA + H2O <=> (2S)-[(R)-Hydroxy(phenyl)methyl]succinyl-CoA (R05599, EC 4.2.1.180). Catalysed by (E)-benzylidenesuccinyl-CoA hydratase: MAV_1898, MAV_2609, MAV_2740.
5-Amino-6-(1-D-ribitylamino)uracil <=> 5-Amino-5-(4-hydroxybenzyl)-6-(D-ribitylimino)-5,6-dihydrouracil. 5-Amino-6-(1-D-ribitylamino)uracil + L-Tyrosine + S-Adenosyl-L-methionine <=> 5-Amino-5-(4-hydroxybenzyl)-6-(D-ribitylimino)-5,6-dihydrouracil + Iminoglycine + L-Methionine + 5'-Deoxyadenosine (R12161, EC 2.5.1.147). Catalysed by FO synthase: MAV_1312.
5-Amino-5-(4-hydroxybenzyl)-6-(D-ribitylimino)-5,6-dihydrouracil <=> 7,8-Didemethyl-8-hydroxy-5-deazariboflavin. 5-Amino-5-(4-hydroxybenzyl)-6-(D-ribitylimino)-5,6-dihydrouracil + S-Adenosyl-L-methionine <=> 7,8-Didemethyl-8-hydroxy-5-deazariboflavin + Ammonia + L-Methionine + 5'-Deoxyadenosine (R12162, EC 4.3.1.32). Catalysed by FO synthase: MAV_1312.
(2S)-Lactyl-2-diphospho-5'-guanosine + 7,8-Didemethyl-8-hydroxy-5-deazariboflavin <=> Coenzyme F420-0. 7,8-Didemethyl-8-hydroxy-5-deazariboflavin + (2S)-Lactyl-2-diphospho-5'-guanosine <=> Coenzyme F420-0 + GMP (R09398, EC 2.7.8.28). Catalysed by LPPG:FO 2-phospho-L-lactate transferase: cofD (MAV_4224).
Coenzyme F420-0 <=> Coenzyme F420-1. Coenzyme F420-0 + GTP + L-Glutamate <=> Coenzyme F420-1 + GDP + Orthophosphate (R09399, EC 6.3.2.31). Catalysed by dehydro coenzyme F420 reductase / coenzyme F420-0:L-glutamate ligase / coenzyme F420-1:gamma-L-glutamate ligase: MAV_4225.
Coenzyme F420-1 <=> Coenzyme F420. Coenzyme F420-1 + GTP + L-Glutamate <=> Coenzyme F420 + GDP + Orthophosphate (R09400, EC 6.3.2.34). Catalysed by dehydro coenzyme F420 reductase / coenzyme F420-0:L-glutamate ligase / coenzyme F420-1:gamma-L-glutamate ligase: MAV_4225.
L-Threonine <=> 2-Oxobutanoate. L-Threonine <=> 2-Oxobutanoate + Ammonia (R00996, EC 4.3.1.19). Catalysed by threonine dehydratase: ilvA (MAV_3217).
(2R)-3-Sulfolactate <=> 3-Sulfopyruvate. (2R)-3-Sulfolactate + NAD+ <=> 3-Sulfopyruvate + NADH + H+ (R07136, EC 1.1.1.37). Catalysed by malate dehydrogenase: MAV_1380.
Sedoheptulose 7-phosphate <=> D-glycero-beta-D-manno-Heptose 7-phosphate (R05645, EC 5.3.1.28). Catalysed by D-sedoheptulose 7-phosphate isomerase: gmhA.
D-glycero-beta-D-manno-Heptose 1,7-bisphosphate <=> D-glycero-beta-D-manno-Heptose 1-phosphate. D-glycero-beta-D-manno-Heptose 1,7-bisphosphate + H2O <=> D-glycero-beta-D-manno-Heptose 1-phosphate + Orthophosphate (R05647, EC 3.1.3.82). Catalysed by D-glycero-D-manno-heptose 1,7-bisphosphate phosphatase: MAV_1120.
Homogentisate <=> 4-Maleylacetoacetate. Homogentisate + Oxygen <=> 4-Maleylacetoacetate (R02519, EC 1.13.11.5). Catalysed by homogentisate 1,2-dioxygenase: hmgA (MAV_4022).
Propanoyl-CoA <=> Propenoyl-CoA. Propanoyl-CoA + Oxygen <=> Propenoyl-CoA + Hydrogen peroxide (R12356, EC 1.3.3.6). Catalysed by acyl-CoA oxidase: MAV_2078.
3-Oxopropanoate <=> Acetyl-CoA. 3-Oxopropanoate + CoA + NAD+ <=> Acetyl-CoA + CO2 + NADH + H+ (R00705, EC 1.2.1.18, 1.2.1.27). Catalysed by malonate-semialdehyde dehydrogenase (acetylating) / methylmalonate-semialdehyde dehydrogenase: mmsA (MAV_2521), mmsA (MAV_4417).
3-Oxopropanoate <=> Acetyl-CoA. 3-Oxopropanoate + CoA + NADP+ <=> Acetyl-CoA + CO2 + NADPH + H+ (R00706, EC 1.2.1.18). Catalysed by malonate-semialdehyde dehydrogenase (acetylating) / methylmalonate-semialdehyde dehydrogenase: mmsA.
O-Phospho-L-homoserine <=> L-Threonine. O-Phospho-L-homoserine + H2O <=> L-Threonine + Orthophosphate (R01466, EC 4.2.3.1). Catalysed by threonine synthase: thrC (MAV_1510).
Cyclohexane-1-carboxylate <=> Cyclohexane-1-carbonyl-CoA. Cyclohexane-1-carboxylate + CoA + ATP <=> Cyclohexane-1-carbonyl-CoA + AMP + Diphosphate (R05620, EC 6.2.1.-). Catalysed by cyclohexanecarboxylate-CoA ligase: MAV_1839, MAV_2571.
2-Hydroxycyclohexane-1-carbonyl-CoA <=> 2-Oxocyclohexane-1-carbonyl-CoA. 2-Hydroxycyclohexane-1-carbonyl-CoA + NAD+ <=> 2-Oxocyclohexane-1-carbonyl-CoA + NADH + H+ (R05582, EC 1.1.1.-). Catalysed by 2-hydroxycyclohexanecarboxyl-CoA dehydrogenase: MAV_0942, MAV_1395, MAV_3962, MAV_4766, MAV_5089.
(8S)-3',8-Cyclo-7,8-dihydroguanosine 5'-triphosphate <=> Precursor Z. (8S)-3',8-Cyclo-7,8-dihydroguanosine 5'-triphosphate + H2O <=> Precursor Z + Diphosphate (R11372, EC 4.6.1.17). Catalysed by cyclic pyranopterin monophosphate synthase: moaC (MAV_0993).
Precursor Z <=> Molybdopterin. Precursor Z + 2 Thiocarboxy-[sulfur-carrier protein] <=> Molybdopterin + 2 Sulfur-carrier protein (R09395, EC 2.8.1.12). Catalysed by molybdopterin synthase catalytic subunit: moaE (MAV_0995).
Adenylated molybdopterin <=> Molybdoenzyme molybdenum cofactor. Adenylated molybdopterin + Molybdate <=> Molybdoenzyme molybdenum cofactor + AMP + H2O (R09735, EC 2.10.1.1). Catalysed by molybdopterin molybdotransferase: MAV_1103, MAV_4711.
L-Serine <=> Pyruvate. L-Serine <=> Pyruvate + Ammonia (R00220, EC 4.3.1.19). Catalysed by threonine dehydratase: ilvA.
3-Aminopropanal <=> beta-Alanine. 3-Aminopropanal + NAD+ + H2O <=> beta-Alanine + NADH + H+ (R00904, EC 1.2.1.3). Catalysed by aldehyde dehydrogenase (NAD+): MAV_0713, MAV_0944, MAV_1275, MAV_1340, MAV_1643, MAV_1825, MAV_1922, MAV_1944, MAV_2564, MAV_2647, MAV_4946, MAV_5095, MAV_5147, MAV_5202.
8-Amino-7-(carboxyamino)nonanoate <=> Dethiobiotin. 8-Amino-7-(carboxyamino)nonanoate + ATP <=> Dethiobiotin + ADP + Orthophosphate (R12934, EC 6.3.3.3). Catalysed by dethiobiotin synthetase: bioD.
1D-myo-Inositol 3-phosphate <=> myo-Inositol. 1D-myo-Inositol 3-phosphate + H2O <=> myo-Inositol + Orthophosphate (R01187, EC 3.1.3.25). Catalysed by myo-inositol-1(or 4)-monophosphatase: MAV_3182, MAV_3593, MAV_4484.
sn-Glycerol 3-phosphate <=> 1-Acyl-sn-glycerol 3-phosphate. sn-Glycerol 3-phosphate + Acyl-CoA <=> 1-Acyl-sn-glycerol 3-phosphate + CoA (R00851, EC 2.3.1.15). Catalysed by glycerol-3-phosphate O-acyltransferase: MAV_3220.
1-Acyl-sn-glycerol 3-phosphate <=> Phosphatidate. Phosphatidate + CoA <=> 1-Acyl-sn-glycerol 3-phosphate + Acyl-CoA (R02241, EC 2.3.1.51). Catalysed by 1-acyl-sn-glycerol-3-phosphate acyltransferase: MAV_2313.
1,2-Diacyl-sn-glycerol <=> Triacylglycerol. Triacylglycerol + CoA <=> 1,2-Diacyl-sn-glycerol + Acyl-CoA (R02251, EC 2.3.1.20). Catalysed by wax synthase / diacylglycerol O-acyltransferase: MAV_0355, MAV_1686, MAV_1847, MAV_2240, MAV_3015, MAV_3352, MAV_4196, MAV_4336, MAV_4952; diacylglycerol O-acyltransferase / trehalose O-mycolyltransferase / mycolyltransferase Ag85: MAV_0214, MAV_2816, MAV_5183.
2,5-Dioxopentanoate <=> 2-Oxoglutarate. 2,5-Dioxopentanoate + NADP+ + H2O <=> 2-Oxoglutarate + NADPH + H+ (R00264, EC 1.2.1.3). Catalysed by aldehyde dehydrogenase (NAD+): MAV_0713, MAV_0944, MAV_1275, MAV_1340, MAV_1643, MAV_1825, MAV_1922, MAV_1944, MAV_2564, MAV_2647, MAV_4946, MAV_5095, MAV_5147, MAV_5202.
1-Acylglycerol <=> Glycerol. 1-Acylglycerol + H2O <=> Glycerol + Fatty acid (R01351, EC 3.1.1.23). Catalysed by acylglycerol lipase: MAV_4997.
L-Arogenate <=> L-Phenylalanine. L-Arogenate <=> L-Phenylalanine + H2O + CO2 (R00691, EC 4.2.1.51). Catalysed by prephenate dehydratase: MAV_0188.
L-Glutamate 5-semialdehyde <=> L-Glutamate. L-Glutamate 5-semialdehyde + NADP+ + H2O <=> L-Glutamate + NADPH + H+ (R13148, EC 1.2.1.88). Catalysed by 1-pyrroline-5-carboxylate dehydrogenase: pruA (MAV_1331).
Starch <=> D-Glucose 1-phosphate. Starch + Orthophosphate <=> Amylose + D-Glucose 1-phosphate (R02111, EC 2.4.1.1). Catalysed by glycogen phosphorylase: MAV_1549; 4-alpha-glucanotransferase: malQ (MAV_2934).
Hexadecanoic acid <=> Palmitoyl-CoA. ATP + Hexadecanoic acid + CoA <=> AMP + Palmitoyl-CoA + Diphosphate (R01280, EC 6.2.1.3). Catalysed by long-chain-fatty-acid---CoA ligase: MAV_0863, MAV_1880, MAV_2307, MAV_2596, MAV_4950.
Ubiquinone + NADH + H+ => Ubiquinol + NAD+. Ubiquinone + NADH + H+ + 4 H+ <=> Ubiquinol + NAD+ + 4 H+ (R11945, EC 7.1.1.2). Catalysed by NADH-quinone oxidoreductase subunit A: nuoA (MAV_4033); NADH-quinone oxidoreductase subunit B: MAV_4034; NADH-quinone oxidoreductase subunit C: MAV_4035; NADH-quinone oxidoreductase subunit D: nuoD (MAV_4036); NADH-quinone oxidoreductase subunit E: MAV_4037; NADH-quinone oxidoreductase subunit F: nuoF (MAV_4038); NADH-quinone oxidoreductase subunit G: MAV_4039; NADH-quinone oxidoreductase subunit H: MAV_4040; NADH-quinone oxidoreductase subunit I: MAV_4041; NADH-quinone oxidoreductase subunit J: MAV_4042; NADH-quinone oxidoreductase subunit K: nuoK (MAV_4043); NADH-quinone oxidoreductase subunit L: MAV_4044; NADH-quinone oxidoreductase subunit M: MAV_4045; NADH-quinone oxidoreductase subunit N: MAV_4047.
D-Ribose 5-phosphate <=> 5-Phospho-alpha-D-ribose 1-diphosphate. ATP + D-Ribose 5-phosphate <=> AMP + 5-Phospho-alpha-D-ribose 1-diphosphate (R01049, EC 2.7.6.1). Catalysed by ribose-phosphate pyrophosphokinase: MAV_1156.
Plastoquinol + Oxidized plastocyanin => Plastoquinone + Reduced plastocyanin. Plastoquinol + 2 Oxidized plastocyanin + 2 H+ <=> Plastoquinone + 2 Reduced plastocyanin + 4 H+ (R03817, EC 7.1.1.6). Catalysed by cytochrome b6-f complex iron-sulfur subunit: MAV_4414.
D-Ribose 5-phosphate + D-Glyceraldehyde 3-phosphate + L-Glutamine <=> Pyridoxal phosphate. D-Ribose 5-phosphate + D-Glyceraldehyde 3-phosphate + L-Glutamine <=> Pyridoxal phosphate + L-Glutamate + 3 H2O + Orthophosphate (R10089, EC 4.3.3.6). Catalysed by pyridoxal 5'-phosphate synthase pdxS subunit: MAV_3484; pyridoxal 5'-phosphate synthase pdxT subunit: MAV_3482.
2-Oxoadipate <=> Glutaryl-CoA. 2-Oxoadipate + CoA + NAD+ <=> Glutaryl-CoA + CO2 + NADH + H+ (R01933, EC 1.2.1.-). Catalysed by dihydrolipoyl dehydrogenase: lpdA.
Malonyl-[acyl-carrier protein] + Hexadecanoyl-[acp] <=> 3-Oxostearoyl-[acp]. Hexadecanoyl-[acp] + Malonyl-[acyl-carrier protein] <=> 3-Oxostearoyl-[acp] + Acyl-carrier protein + CO2 (R07762, EC 2.3.1.-). Catalysed by fatty acid synthase, bacteria type: MAV_1650.
3-Oxostearoyl-[acp] <=> (3R)-3-Hydroxyoctadecanoyl-[acyl-carrier protein]. 3-Oxostearoyl-[acp] + NADPH + H+ <=> (3R)-3-Hydroxyoctadecanoyl-[acyl-carrier protein] + NADP+ (R07763, EC 1.1.1.100, 2.3.1.-). Catalysed by 3-oxoacyl-[acyl-carrier protein] reductase: MAV_0894, MAV_1572, MAV_1587, MAV_1809, MAV_2438, MAV_2549, MAV_2709, MAV_2962, MAV_3027, MAV_3101, MAV_4175, MAV_4916, MAV_5088, MAV_5255; fatty acid synthase, bacteria type: MAV_1650.
(3R)-3-Hydroxyoctadecanoyl-[acyl-carrier protein] <=> (2E)-Octadecenoyl-[acp]. (3R)-3-Hydroxyoctadecanoyl-[acyl-carrier protein] <=> (2E)-Octadecenoyl-[acp] + H2O (R07764, EC 2.3.1.-). Catalysed by fatty acid synthase, bacteria type: MAV_1650.
(2E)-Octadecenoyl-[acp] <=> Octadecanoyl-[acyl-carrier protein]. (2E)-Octadecenoyl-[acp] + NADH + H+ <=> Octadecanoyl-[acyl-carrier protein] + NAD+ (R07765, EC 1.3.1.9, 2.3.1.-). Catalysed by enoyl-[acyl-carrier protein] reductase II: MAV_2769; fatty acid synthase, bacteria type: MAV_1650.
Retinol <=> Retinal. Retinol + NAD+ <=> Retinal + NADH + H+ (R02124, EC 1.1.1.1). Catalysed by alcohol dehydrogenase: MAV_5022; S-(hydroxymethyl)glutathione dehydrogenase / alcohol dehydrogenase: MAV_0705; alcohol dehydrogenase, propanol-preferring: MAV_2857.
CoA <=> Acyl-carrier protein. CoA + Apo-[acyl-carrier protein] <=> Adenosine 3',5'-bisphosphate + Acyl-carrier protein (R01625, EC 2.7.8.7). Catalysed by holo-[acyl-carrier protein] synthase: MAV_1651; enterobactin synthetase component D / holo-[acyl-carrier protein] synthase: MAV_3683.
Acyl-carrier protein <=> Pantetheine 4'-phosphate. Acyl-carrier protein + H2O <=> Pantetheine 4'-phosphate + Apo-[acyl-carrier protein] (R01623, EC 3.1.4.14). Catalysed by [acyl-carrier-protein] phosphodiesterase: MAV_3684.
Pantetheine 4'-phosphate <=> Dephospho-CoA. Dephospho-CoA + H2O <=> Pantetheine 4'-phosphate + AMP (R03036, EC 3.6.1.9). Catalysed by nucleoside triphosphate diphosphatase: MAV_1162.
Hexadecanoyl-[acp] <=> Hexadecenoyl-[acyl-carrier protein]. Hexadecanoyl-[acp] + 2 Reduced ferredoxin + Oxygen + 2 H+ <=> Hexadecenoyl-[acyl-carrier protein] + 2 Oxidized ferredoxin + 2 H2O (R08161, EC 1.14.19.2). Catalysed by acyl-[acyl-carrier protein] desaturase: MAV_0772, MAV_1793; acyl-[acyl-carrier protein] desaturase: MAV_1216.
Hexadecanoyl-[acp] <=> Palmitoyl-CoA. Hexadecanoyl-[acp] + CoA <=> Palmitoyl-CoA + Acyl-carrier protein (R10700, EC 2.3.1.-). Catalysed by fatty acid synthase, bacteria type: MAV_1650.
Acetoacetyl-CoA <=> Acetoacetate. Succinyl-CoA + Acetoacetate <=> Succinate + Acetoacetyl-CoA (R00410, EC 2.8.3.5). Catalysed by 3-oxoacid CoA-transferase: MAV_4786.
Acetoacetyl-CoA <=> (S)-3-Hydroxybutanoyl-CoA. (S)-3-Hydroxybutanoyl-CoA + NADP+ <=> Acetoacetyl-CoA + NADPH + H+ (R01976, EC 1.1.1.157). Catalysed by 3-hydroxybutyryl-CoA dehydrogenase: MAV_4681.
(S)-3-Hydroxybutanoyl-CoA <=> (R)-3-Hydroxybutanoyl-CoA (R03276, EC 5.1.2.3). Catalysed by 3-hydroxyacyl-CoA dehydrogenase / enoyl-CoA hydratase / 3-hydroxybutyryl-CoA epimerase: MAV_0981, MAV_2701.
3-Oxopropanoate <=> beta-Alanine. beta-Alanine + 2-Oxoglutarate <=> 3-Oxopropanoate + L-Glutamate (R00908, EC 2.6.1.19). Catalysed by 4-aminobutyrate aminotransferase / (S)-3-amino-2-methylpropionate transaminase / 5-aminovalerate transaminase: gabT.
Propanoyl-CoA <=> Propanoyl phosphate. Propanoyl-CoA + Orthophosphate <=> Propanoyl phosphate + CoA (R00921, EC 2.3.1.8). Catalysed by phosphate acetyltransferase: MAV_4760.
Propanoyl-CoA <=> 2-Methylacetoacetyl-CoA. Propanoyl-CoA + Acetyl-CoA <=> CoA + 2-Methylacetoacetyl-CoA (R00927, EC 2.3.1.16). Catalysed by acetyl-CoA acyltransferase: MAV_0604, MAV_0615, MAV_1863, MAV_2127, MAV_5069, MAV_0909, MAV_1276, MAV_3681, MAV_4185.
Propanoyl-CoA <=> Enzyme N6-(S-propyldihydrolipoyl)lysine. Propanoyl-CoA + Enzyme N6-(dihydrolipoyl)lysine <=> CoA + Enzyme N6-(S-propyldihydrolipoyl)lysine (R10998, EC 2.3.1.168). Catalysed by 2-oxoisovalerate dehydrogenase E2 component (dihydrolipoyl transacylase): MAV_1677.
2,5-Dichloro-4-oxohex-2-enedioate <=> 2,5-Dichloro-carboxymethylenebut-2-en-4-olide. 2,5-Dichloro-carboxymethylenebut-2-en-4-olide + H2O <=> 2,5-Dichloro-4-oxohex-2-enedioate (R06835, EC 3.1.1.45). Catalysed by carboxymethylenebutenolidase: MAV_0487, MAV_2443, MAV_3654.
L-Glutamate <=> L-Glutamine. L-Glutamine + H2O <=> L-Glutamate + Ammonia (R00256, EC 3.5.1.2, 6.3.5.5). Catalysed by carbamoyl-phosphate synthase large subunit: carB; carbamoyl-phosphate synthase small subunit: carA; phosphoribosylformylglycinamidine synthase subunit PurQ / glutaminase: purQ.
L-Glutamate <=> D-Glutamate (R00260, EC 5.1.1.3). Catalysed by glutamate racemase: murI (MAV_1555).
2-Oxoglutarate <=> L-Glutamate. 2 L-Glutamate + NADP+ <=> L-Glutamine + 2-Oxoglutarate + NADPH + H+ (R00114, EC 1.4.1.13). Catalysed by glutamate synthase (NADPH) large chain: MAV_0166; glutamate synthase (NADPH) small chain: gltD.
L-Glutamate <=> (S)-1-Pyrroline-5-carboxylate. (S)-1-Pyrroline-5-carboxylate + NAD+ + 2 H2O <=> L-Glutamate + NADH + H+ (R00707, EC 1.2.1.88). Catalysed by 1-pyrroline-5-carboxylate dehydrogenase: pruA.
2-Oxoglutarate <=> L-Glutamate. L-Glutamate + NAD+ + H2O <=> 2-Oxoglutarate + Ammonia + NADH + H+ (R00243, EC 1.4.1.2). Catalysed by glutamate dehydrogenase: MAV_1696.
Glycine + 2-Oxoglutarate <=> Glyoxylate + L-Glutamate. Glycine + H2O + Oxygen <=> Glyoxylate + Ammonia + Hydrogen peroxide (R00366, EC 1.4.3.3). Catalysed by D-amino-acid oxidase: MAV_2796.
2-Hydroxy-3-oxopropanoate <=> 2-Dehydro-3-deoxy-D-glucarate. 2-Hydroxy-3-oxopropanoate + Pyruvate <=> 2-Dehydro-3-deoxy-D-glucarate (R03277, EC 4.1.2.20). Catalysed by 2-dehydro-3-deoxyglucarate aldolase: MAV_0490.
L-erythro-4-Hydroxyglutamate <=> L-1-Pyrroline-3-hydroxy-5-carboxylate. L-1-Pyrroline-3-hydroxy-5-carboxylate + NAD+ + 2 H2O <=> L-erythro-4-Hydroxyglutamate + NADH + H+ (R04444, EC 1.2.1.88). Catalysed by 1-pyrroline-5-carboxylate dehydrogenase: pruA.
L-erythro-4-Hydroxyglutamate <=> L-1-Pyrroline-3-hydroxy-5-carboxylate. L-1-Pyrroline-3-hydroxy-5-carboxylate + NADP+ + 2 H2O <=> L-erythro-4-Hydroxyglutamate + NADPH + H+ (R04445, EC 1.2.1.88). Catalysed by 1-pyrroline-5-carboxylate dehydrogenase: pruA.
L-erythro-4-Hydroxyglutamate <=> L-4-Hydroxyglutamate semialdehyde. L-erythro-4-Hydroxyglutamate + NADH + H+ <=> L-4-Hydroxyglutamate semialdehyde + NAD+ + H2O (R05051, EC 1.2.1.88). Catalysed by 1-pyrroline-5-carboxylate dehydrogenase: pruA.
Glyoxylate <=> Glycolate. Glycolate + Acceptor <=> Glyoxylate + Reduced acceptor (R00476, EC 1.1.99.14). Catalysed by glycolate dehydrogenase FAD-linked subunit: MAV_1405.
Pyruvate <=> (S)-Lactate. (S)-Lactate + 2 Ferricytochrome c <=> Pyruvate + 2 Ferrocytochrome c + 2 H+ (R00196, EC 1.1.2.3). Catalysed by L-lactate dehydrogenase (cytochrome): MAV_2843.
(S)-Lactate <=> Acetate. (S)-Lactate + Oxygen <=> Acetate + CO2 + H2O (R00319, EC 1.13.12.4). Catalysed by lactate 2-monooxygenase: MAV_3747, MAV_4345.
Acetate <=> Acetyl adenylate. ATP + Acetate <=> Diphosphate + Acetyl adenylate (R00316, EC 6.2.1.1). Catalysed by acetyl-CoA synthetase: acsA.
Acetyl adenylate <=> Acetyl-CoA. Acetyl adenylate + CoA <=> AMP + Acetyl-CoA (R00236, EC 6.2.1.1). Catalysed by acetyl-CoA synthetase: acsA.
Acetaldehyde <=> Acetate. Acetaldehyde + NAD+ + H2O <=> Acetate + NADH + H+ (R00710, EC 1.2.1.3). Catalysed by aldehyde dehydrogenase (NAD+): MAV_0713, MAV_0944, MAV_1275, MAV_1340, MAV_1643, MAV_1825, MAV_1922, MAV_1944, MAV_2564, MAV_2647, MAV_4946, MAV_5095, MAV_5147, MAV_5202.
Acetaldehyde <=> Acetate. Acetaldehyde + NADP+ + H2O <=> Acetate + NADPH + H+ (R00711, EC 1.2.1.-). Catalysed by aldehyde dehydrogenase: MAV_4691.
